# Cationic antimicrobial peptide (CAMP) resistance - Chlamydia trachomatis G/9301
KEGG pathway ctv01503
Organism: Chlamydia trachomatis G/9301 (Prokaryotes > Bacteria > Chlamydiota > Chlamydia)
Derived from the reference map by orthology, which does not show that the pathway is active here.
Class: Human Diseases > Drug resistance: antimicrobial

[Interactions and regulation (reference wiring, genes placed by orthology)]
  CTG9301_02795 [lpxA] activates KDO2-lipid A.

[Genes]
  CTG9301_01375: N-acetylmuramoyl-L-alanine amidase [K01448; EC 3.5.1.28]
  CTG9301_04385: serine protease [K04771; EC 3.4.21.107]
  CTG9301_02795: UDP-N-acetylglucosamine acyltransferase [K00677; EC 2.3.1.129]
